AGORA2 Paenibacillus sp HGF5: Thiamine metabolism
Organism: Paenibacillus sp HGF5
7 reactions and 8 genes.
Reactions are grouped by the subsystem they have in other AGORA2 strains.

1. thiazole phosphate synthesis (THZPSN)
   ATP + L-cysteine + 1-deoxy-D-xylulose 5-phosphate + L-tyrosine => 4-Hydroxy-benzyl alcohol + 4-Methyl-5-(2-phosphoethyl)-thiazole + L-alanine + AMP + Carbon dioxide + Water + proton + Diphosphate  (cytoplasm)
   Genes: unknown genes and (HMPREF9412_RS16430 or HMPREF9412_RS10945 or HMPREF9412_RS13475)

2. thiamine-phosphate diphosphorylase (TMPPP), EC 2.5.1.3
   2-Methyl-4-amino-5-hydroxymethylpyrimidine diphosphate + 4-Methyl-5-(2-phosphoethyl)-thiazole + proton => Diphosphate + Thiamin monophosphate  (cytoplasm)
   Genes: HMPREF9412_RS11945

3. Thiamin Pyrophosphokinase (Ec 2.7.6.2) (TMDPK)
   ATP + Thiamin => AMP + proton + Thiamine diphosphate  (cytoplasm)
   Genes: HMPREF9412_RS31315

4. thiaminase (TMN), EC 3.5.99.2
   Water + Thiamin => 4-Amino-5-hydroxymethyl-2-methylpyrimidine + 4-Methyl-5-(2-hydroxyethyl)-thiazole + proton  (cytoplasm)
   Genes: HMPREF9412_RS18245

5. hydroxymethylpyrimidine kinase (ATP) (HMPK1), EC 2.7.1.49
   4-Amino-5-hydroxymethyl-2-methylpyrimidine + ATP => 4-Amino-2-methyl-5-phosphomethylpyrimidine + ADP + proton  (cytoplasm)
   Genes: HMPREF9412_RS11950

6. phosphomethylpyrimidine kinase (PMPK), EC 2.7.4.7
   4-Amino-2-methyl-5-phosphomethylpyrimidine + ATP => 2-Methyl-4-amino-5-hydroxymethylpyrimidine diphosphate + ADP  (cytoplasm)
   Genes: HMPREF9412_RS11950

7. hydroxyethylthiazole kinase (HETZK), EC 2.7.1.50
   4-Methyl-5-(2-hydroxyethyl)-thiazole + ATP => 4-Methyl-5-(2-phosphoethyl)-thiazole + ADP + proton  (cytoplasm)
   Genes: HMPREF9412_RS11955